A KEGG organism pathway
Organism: Candidatus Karelsulcia muelleri TETUND (Prokaryotes > Bacteria > Bacteroidota > Karelsulcia)
The steps and any description are KEGG's general ones. This genome's genes are matched to them by orthology.

[Reaction sequence 1]
(1) L-Aspartate <=> 4-Phospho-L-aspartate. ATP + L-Aspartate <=> ADP + 4-Phospho-L-aspartate (R00480, EC 2.7.2.4). Catalysed by aspartate kinase: lysC (SMTETUND_041); bifunctional aspartokinase / homoserine dehydrogenase 1: thrA (SMTETUND_149).
(2) 4-Phospho-L-aspartate <=> L-Aspartate 4-semialdehyde. L-Aspartate 4-semialdehyde + Orthophosphate + NADP+ <=> 4-Phospho-L-aspartate + NADPH + H+ (R02291, EC 1.2.1.11). Catalysed by aspartate-semialdehyde dehydrogenase: asd (SMTETUND_211).
(3) L-Aspartate 4-semialdehyde <=> L-Homoserine. L-Homoserine + NAD+ <=> L-Aspartate 4-semialdehyde + NADH + H+ (R01773, EC 1.1.1.3). Catalysed by bifunctional aspartokinase / homoserine dehydrogenase 1: thrA. Alternatively: L-Homoserine + NADP+ <=> L-Aspartate 4-semialdehyde + NADPH + H+ (R01775, EC 1.1.1.3). Catalysed by bifunctional aspartokinase / homoserine dehydrogenase 1: thrA.
(4) L-Homoserine <=> O-Phospho-L-homoserine. ATP + L-Homoserine <=> ADP + O-Phospho-L-homoserine (R01771, EC 2.7.1.39). Catalysed by homoserine kinase: thrB (SMTETUND_148).
(5) O-Phospho-L-homoserine <=> L-Threonine. O-Phospho-L-homoserine + H2O <=> L-Threonine + Orthophosphate (R01466, EC 4.2.3.1). Catalysed by threonine synthase: thrC (SMTETUND_147).

[Reaction sequence 2 (genes listed for only part of it)]
(1) Chorismate <=> Anthranilate. Chorismate + Ammonia <=> Anthranilate + Pyruvate + H2O (R00985, EC 4.1.3.27). Catalysed by anthranilate synthase component I: trpE (SMTETUND_133); anthranilate synthase component II: trpD (SMTETUND_132). Alternatively: Chorismate + L-Glutamine <=> Anthranilate + Pyruvate + L-Glutamate (R00986, EC 4.1.3.27). Catalysed by anthranilate synthase component I: trpE; anthranilate synthase component II: trpD.
(2) Anthranilate <=> N-(5-Phospho-D-ribosyl)anthranilate. N-(5-Phospho-D-ribosyl)anthranilate + Diphosphate <=> Anthranilate + 5-Phospho-alpha-D-ribose 1-diphosphate (R01073, EC 2.4.2.18). Catalysed by anthranilate phosphoribosyltransferase: trpG (SMTETUND_131).
(3) N-(5-Phospho-D-ribosyl)anthranilate <=> 1-(2-Carboxyphenylamino)-1-deoxy-D-ribulose 5-phosphate. Reaction R03509. No gene is listed for this step.
(4) 1-(2-Carboxyphenylamino)-1-deoxy-D-ribulose 5-phosphate <=> Indoleglycerol phosphate. 1-(2-Carboxyphenylamino)-1-deoxy-D-ribulose 5-phosphate <=> Indoleglycerol phosphate + CO2 + H2O (R03508, EC 4.1.1.48). Catalysed by indole-3-glycerol phosphate synthase: trpC (SMTETUND_130).
(5) Indoleglycerol phosphate <=> L-Tryptophan. L-Serine + Indoleglycerol phosphate <=> L-Tryptophan + D-Glyceraldehyde 3-phosphate + H2O (R02722, EC 4.2.1.20). Catalysed by tryptophan synthase alpha chain: trpA (SMTETUND_128); tryptophan synthase beta chain: SMTETUND_129.

[Reaction sequence 3]
(1) 3-Methyl-2-oxobutanoic acid + Acetyl-CoA <=> alpha-Isopropylmalate. alpha-Isopropylmalate + CoA <=> Acetyl-CoA + 3-Methyl-2-oxobutanoic acid + H2O (R01213, EC 2.3.3.13). Catalysed by 2-isopropylmalate synthase: leuA (SMTETUND_047).
(2) alpha-Isopropylmalate => (2R,3S)-3-Isopropylmalate. alpha-Isopropylmalate <=> 2-Isopropylmaleate + H2O (R03968, EC 4.2.1.33). Catalysed by 3-isopropylmalate/(R)-2-methylmalate dehydratase large subunit: leuC (SMTETUND_046); 3-isopropylmalate/(R)-2-methylmalate dehydratase small subunit: leuD (SMTETUND_045). Then: (2R,3S)-3-Isopropylmalate <=> 2-Isopropylmaleate + H2O (R04001, EC 4.2.1.33). Catalysed by 3-isopropylmalate/(R)-2-methylmalate dehydratase large subunit: leuC; 3-isopropylmalate/(R)-2-methylmalate dehydratase small subunit: leuD.
(3) (2R,3S)-3-Isopropylmalate <=> 4-Methyl-2-oxopentanoate. (2R,3S)-3-Isopropylmalate + NAD+ <=> (2S)-2-Isopropyl-3-oxosuccinate + NADH + H+ (R04426, EC 1.1.1.85). Catalysed by 3-isopropylmalate dehydrogenase: leuB (SMTETUND_044). Then: 4-Methyl-2-oxopentanoate + CO2 <=> (2S)-2-Isopropyl-3-oxosuccinate (R01652). Non-enzymatic.

[Reaction sequence 4]
(1) Octanoyl-[acp] <=> [Lipoyl-carrier protein E2]-N6-octanoyl-L-lysine. Octanoyl-[acp] + Lipoyl-carrier protein E2 <=> [Lipoyl-carrier protein E2]-N6-octanoyl-L-lysine + Acyl-carrier protein (R12427, EC 2.3.1.181). Catalysed by lipoyl(octanoyl) transferase: lipB (SMTETUND_001).
(2) [Lipoyl-carrier protein E2]-N6-octanoyl-L-lysine <=> Enzyme N6-(dihydrolipoyl)lysine. [Lipoyl-carrier protein E2]-N6-octanoyl-L-lysine + [Fe-S] cluster scaffold protein carrying a [4Fe-4S]2+ cluster + 2 S-Adenosyl-L-methionine + 2 Reduced [2Fe-2S] ferredoxin + 8 H+ <=> Enzyme N6-(dihydrolipoyl)lysine + [Fe-S] cluster scaffold protein + 2 Hydrogen sulfide + 4 Fe2+ + 2 L-Methionine + 2 5'-Deoxyadenosine + 2 Oxidized [2Fe-2S] ferredoxin (R12423, EC 2.8.1.8). Catalysed by lipoyl synthase: lipA (SMTETUND_159).
(3) From the substrate of step 1: Octanoyl-[acp] <=> [Glycine cleavage system H]-N6-octanoyl-L-lysine. Octanoyl-[acp] + Glycine cleavage system H <=> [Glycine cleavage system H]-N6-octanoyl-L-lysine + Acyl-carrier protein (R12428, EC 2.3.1.181). Catalysed by lipoyl(octanoyl) transferase: lipB.
(4) [Glycine cleavage system H]-N6-octanoyl-L-lysine <=> Dihydrolipoylprotein. [Glycine cleavage system H]-N6-octanoyl-L-lysine + [Fe-S] cluster scaffold protein carrying a [4Fe-4S]2+ cluster + 2 S-Adenosyl-L-methionine + 2 Reduced [2Fe-2S] ferredoxin + 8 H+ <=> Dihydrolipoylprotein + [Fe-S] cluster scaffold protein + 2 Hydrogen sulfide + 4 Fe2+ + 2 L-Methionine + 2 5'-Deoxyadenosine + 2 Oxidized [2Fe-2S] ferredoxin (R12424, EC 2.8.1.8). Catalysed by lipoyl synthase: lipA.

[Reaction sequence 5]
(1) Pyruvate <=> (S)-2-Acetolactate. (S)-2-Acetolactate + CO2 <=> 2 Pyruvate (R00226, EC 2.2.1.6). Catalysed by acetolactate synthase I/II/III large subunit: ilvB (SMTETUND_282).
(2) (S)-2-Acetolactate <=> 3-Hydroxy-3-methyl-2-oxobutanoic acid (R05071, EC 1.1.1.86). Catalysed by ketol-acid reductoisomerase: ilvC (SMTETUND_280).
(3) 3-Hydroxy-3-methyl-2-oxobutanoic acid => (R)-2,3-Dihydroxy-3-methylbutanoate. (R)-2,3-Dihydroxy-3-methylbutanoate + NADP+ <=> 3-Hydroxy-3-methyl-2-oxobutanoic acid + NADPH + H+ (R04440, EC 1.1.1.86). Catalysed by ketol-acid reductoisomerase: ilvC.
  Alternative to steps 2-3: (S)-2-Acetolactate => (R)-2,3-Dihydroxy-3-methylbutanoate. (R)-2,3-Dihydroxy-3-methylbutanoate + NADP+ <=> (S)-2-Acetolactate + NADPH + H+ (R04439, EC 1.1.1.86). Catalysed by ketol-acid reductoisomerase: ilvC.
(4) (R)-2,3-Dihydroxy-3-methylbutanoate <=> 3-Methyl-2-oxobutanoic acid. (R)-2,3-Dihydroxy-3-methylbutanoate <=> 3-Methyl-2-oxobutanoic acid + H2O (R04441, EC 4.2.1.9). Catalysed by dihydroxy-acid dehydratase: ilvD (SMTETUND_283).
(5) 3-Methyl-2-oxobutanoic acid <=> L-Valine. L-Valine + 2-Oxoglutarate <=> 3-Methyl-2-oxobutanoic acid + L-Glutamate (R01214, EC 2.6.1.42). Catalysed by branched-chain amino acid aminotransferase: ilvE (SMTETUND_104).
(6) New starting compound: 2-Oxobutanoate <=> (S)-2-Aceto-2-hydroxybutanoate. Pyruvate + 2-Oxobutanoate <=> (S)-2-Aceto-2-hydroxybutanoate + CO2 (R08648, EC 2.2.1.6). Catalysed by acetolactate synthase I/II/III large subunit: ilvB.
(7) (S)-2-Aceto-2-hydroxybutanoate <=> (R)-3-Hydroxy-3-methyl-2-oxopentanoate (R05069, EC 1.1.1.86). Catalysed by ketol-acid reductoisomerase: ilvC.
(8) (R)-3-Hydroxy-3-methyl-2-oxopentanoate => (R)-2,3-Dihydroxy-3-methylpentanoate. (R)-2,3-Dihydroxy-3-methylpentanoate + NADP+ <=> (R)-3-Hydroxy-3-methyl-2-oxopentanoate + NADPH + H+ (R05068, EC 1.1.1.86). Catalysed by ketol-acid reductoisomerase: ilvC.
(9) (R)-2,3-Dihydroxy-3-methylpentanoate <=> (S)-3-Methyl-2-oxopentanoic acid. (R)-2,3-Dihydroxy-3-methylpentanoate <=> (S)-3-Methyl-2-oxopentanoic acid + H2O (R05070, EC 4.2.1.9). Catalysed by dihydroxy-acid dehydratase: ilvD.
(10) (S)-3-Methyl-2-oxopentanoic acid <=> L-Isoleucine. L-Isoleucine + 2-Oxoglutarate <=> (S)-3-Methyl-2-oxopentanoic acid + L-Glutamate (R02199, EC 2.6.1.42). Catalysed by branched-chain amino acid aminotransferase: ilvE.

[Reaction sequence 6 (genes listed for only part of it)]
(1) L-Aspartate <=> 4-Phospho-L-aspartate. Reaction R00480 (lysC, thrA), as in step 1 of reaction sequence 1.
(2) 4-Phospho-L-aspartate <=> L-Aspartate 4-semialdehyde. Reaction R02291 (asd), as in step 2 of reaction sequence 1.
(3) L-Aspartate 4-semialdehyde <=> (2S,4S)-4-Hydroxy-2,3,4,5-tetrahydrodipicolinate. L-Aspartate 4-semialdehyde + Pyruvate <=> (2S,4S)-4-Hydroxy-2,3,4,5-tetrahydrodipicolinate + H2O (R10147, EC 4.3.3.7). Catalysed by 4-hydroxy-tetrahydrodipicolinate synthase: dapA (SMTETUND_181).
(4) (2S,4S)-4-Hydroxy-2,3,4,5-tetrahydrodipicolinate <=> 2,3,4,5-Tetrahydrodipicolinate. 2,3,4,5-Tetrahydrodipicolinate + NAD+ + H2O <=> (2S,4S)-4-Hydroxy-2,3,4,5-tetrahydrodipicolinate + NADH + H+ (R04198, EC 1.17.1.8). Catalysed by 4-hydroxy-tetrahydrodipicolinate reductase: dapB (SMTETUND_183). Alternatively: 2,3,4,5-Tetrahydrodipicolinate + NADP+ + H2O <=> (2S,4S)-4-Hydroxy-2,3,4,5-tetrahydrodipicolinate + NADPH + H+ (R04199, EC 1.17.1.8). Catalysed by 4-hydroxy-tetrahydrodipicolinate reductase: dapB.
(5) 2,3,4,5-Tetrahydrodipicolinate <=> N-Succinyl-2-L-amino-6-oxoheptanedioate. Succinyl-CoA + 2,3,4,5-Tetrahydrodipicolinate + H2O <=> CoA + N-Succinyl-2-L-amino-6-oxoheptanedioate (R04365, EC 2.3.1.117). Catalysed by 2,3,4,5-tetrahydropyridine-2,6-dicarboxylate N-succinyltransferase: dapD (SMTETUND_103).
(6) N-Succinyl-2-L-amino-6-oxoheptanedioate <=> N-Succinyl-LL-2,6-diaminoheptanedioate. N-Succinyl-LL-2,6-diaminoheptanedioate + 2-Oxoglutarate <=> N-Succinyl-2-L-amino-6-oxoheptanedioate + L-Glutamate (R04475, EC 2.6.1.17). Catalysed by acetylornithine/N-succinyldiaminopimelate aminotransferase: argD (SMTETUND_118).
(7) N-Succinyl-LL-2,6-diaminoheptanedioate <=> LL-2,6-Diaminoheptanedioate. Reaction R02734. No gene is listed for this step.
(8) LL-2,6-Diaminoheptanedioate <=> meso-2,6-Diaminoheptanedioate (R02735, EC 5.1.1.7). Catalysed by diaminopimelate epimerase: dapF (SMTETUND_262).
(9) meso-2,6-Diaminoheptanedioate <=> L-Lysine. meso-2,6-Diaminoheptanedioate <=> L-Lysine + CO2 (R00451, EC 4.1.1.20). Catalysed by diaminopimelate decarboxylase: lysA (SMTETUND_137).

[Reaction sequence 7 (genes listed for only part of it)]
(1) Phosphoenolpyruvate + D-Erythrose 4-phosphate <=> 2-Dehydro-3-deoxy-D-arabino-heptonate 7-phosphate. Reaction R01826. No gene is listed for this step.
(2) 2-Dehydro-3-deoxy-D-arabino-heptonate 7-phosphate <=> 3-Dehydroquinate. 2-Dehydro-3-deoxy-D-arabino-heptonate 7-phosphate <=> 3-Dehydroquinate + Orthophosphate (R03083, EC 4.2.3.4). Catalysed by 3-dehydroquinate synthase: aroB (SMTETUND_007).
(3) 3-Dehydroquinate <=> 3-Dehydroshikimate. 3-Dehydroquinate <=> 3-Dehydroshikimate + H2O (R03084, EC 4.2.1.10). Catalysed by 3-dehydroquinate dehydratase II: aroD (SMTETUND_013).
(4) 3-Dehydroshikimate <=> Shikimate. Reaction R02413. No gene is listed for this step.
(5) Shikimate <=> Shikimate 3-phosphate. ATP + Shikimate <=> ADP + Shikimate 3-phosphate (R02412, EC 2.7.1.71). Catalysed by shikimate kinase: aroK (SMTETUND_126).
(6) Shikimate 3-phosphate <=> 5-O-(1-Carboxyvinyl)-3-phosphoshikimate. Phosphoenolpyruvate + Shikimate 3-phosphate <=> Orthophosphate + 5-O-(1-Carboxyvinyl)-3-phosphoshikimate (R03460, EC 2.5.1.19). Catalysed by 3-phosphoshikimate 1-carboxyvinyltransferase: aroA (SMTETUND_214).
(7) 5-O-(1-Carboxyvinyl)-3-phosphoshikimate <=> Chorismate. 5-O-(1-Carboxyvinyl)-3-phosphoshikimate <=> Chorismate + Orthophosphate (R01714, EC 4.2.3.5). Catalysed by chorismate synthase: aroC (SMTETUND_139).

[Reaction sequence 8 (genes listed for only part of it)]
(1) L-Glutamate <=> N-Acetyl-L-glutamate. Reaction R00259. No gene is listed for this step.
(2) N-Acetyl-L-glutamate <=> N-Acetyl-L-glutamate 5-phosphate. ATP + N-Acetyl-L-glutamate <=> ADP + N-Acetyl-L-glutamate 5-phosphate (R02649, EC 2.7.2.8). Catalysed by acetylglutamate kinase: argB (SMTETUND_122).
(3) N-Acetyl-L-glutamate 5-phosphate <=> N-Acetyl-L-glutamate 5-semialdehyde. N-Acetyl-L-glutamate 5-semialdehyde + Orthophosphate + NADP+ <=> N-Acetyl-L-glutamate 5-phosphate + NADPH + H+ (R03443, EC 1.2.1.38). Catalysed by N-acetyl-gamma-glutamyl-phosphate reductase: argC (SMTETUND_117).
(4) N-Acetyl-L-glutamate 5-semialdehyde <=> N-Acetylornithine. N-Acetylornithine + 2-Oxoglutarate <=> N-Acetyl-L-glutamate 5-semialdehyde + L-Glutamate (R02283, EC 2.6.1.11). Catalysed by acetylornithine/N-succinyldiaminopimelate aminotransferase: argD.
(5) N-Acetylornithine <=> L-Ornithine. Reaction R00669 or R02282. No gene is listed for this step.

[Reaction sequence 9 (genes listed for only part of it)]
(1) Pyruvate <=> (R)-2-Methylmalate. Reaction R07399. No gene is listed for this step.
(2) (R)-2-Methylmalate <=> 2-Methylmaleate. (R)-2-Methylmalate <=> 2-Methylmaleate + H2O (R03896, EC 4.2.1.35). Catalysed by 3-isopropylmalate/(R)-2-methylmalate dehydratase large subunit: leuC; 3-isopropylmalate/(R)-2-methylmalate dehydratase small subunit: leuD.
(3) 2-Methylmaleate <=> D-erythro-3-Methylmalate. 2-Methylmaleate + H2O <=> D-erythro-3-Methylmalate (R03898, EC 4.2.1.35). Catalysed by 3-isopropylmalate/(R)-2-methylmalate dehydratase large subunit: leuC; 3-isopropylmalate/(R)-2-methylmalate dehydratase small subunit: leuD.
(4) D-erythro-3-Methylmalate <=> 2-Oxobutanoate. 2-Oxobutanoate + CO2 + NADH + H+ <=> D-erythro-3-Methylmalate + NAD+ (R00994, EC 1.1.1.85). Catalysed by 3-isopropylmalate dehydrogenase: leuB.

[Further reactions]
  Fumarate <=> (S)-Malate. (S)-Malate <=> Fumarate + H2O (R01082, EC 4.2.1.2). Catalysed by fumarate hydratase, class II: fumC (SMTETUND_002).
  Succinate <=> Succinyl-CoA. ATP + Succinate + CoA <=> ADP + Orthophosphate + Succinyl-CoA (R00405, EC 6.2.1.5). Catalysed by succinyl-CoA synthetase alpha subunit: sucD (SMTETUND_161); succinyl-CoA synthetase beta subunit: sucC (SMTETUND_085).
  3-Phospho-D-glyceroyl phosphate <=> D-Glyceraldehyde 3-phosphate. D-Glyceraldehyde 3-phosphate + Orthophosphate + NAD+ <=> 3-Phospho-D-glyceroyl phosphate + NADH + H+ (R01061, EC 1.2.1.12). Catalysed by glyceraldehyde 3-phosphate dehydrogenase (phosphorylating): gapA (SMTETUND_273).
  D-Glyceraldehyde 3-phosphate + Glycerone phosphate <=> D-Fructose 1,6-bisphosphate. D-Fructose 1,6-bisphosphate <=> Glycerone phosphate + D-Glyceraldehyde 3-phosphate (R01068, EC 4.1.2.13). Catalysed by fructose-bisphosphate aldolase, class II: fbaA (SMTETUND_224).
  D-Fructose 6-phosphate + D-Glyceraldehyde 3-phosphate <=> D-Erythrose 4-phosphate + D-Xylulose 5-phosphate (R01067, EC 2.2.1.1). Catalysed by transketolase: tkt (SMTETUND_051), dxs (SMTETUND_052).
  D-Erythrose 4-phosphate + Glycerone phosphate <=> Sedoheptulose 1,7-bisphosphate. Sedoheptulose 1,7-bisphosphate <=> Glycerone phosphate + D-Erythrose 4-phosphate (R01829, EC 4.1.2.13). Catalysed by fructose-bisphosphate aldolase, class II: fbaA.
  Sedoheptulose 7-phosphate + D-Glyceraldehyde 3-phosphate <=> D-Ribose 5-phosphate + D-Xylulose 5-phosphate (R01641, EC 2.2.1.1). Catalysed by transketolase: tkt, dxs.
  L-Glutamate <=> L-Glutamyl-tRNA(Glu). tRNA(Glu) + L-Glutamate + ATP <=> L-Glutamyl-tRNA(Glu) + Diphosphate + AMP (R05578, EC 6.1.1.17). Catalysed by glutamyl-tRNA synthetase: gltX (SMTETUND_034).
  Glycine <=> Ammonia. Glycine + Tetrahydrofolate + NAD+ <=> 5,10-Methylenetetrahydrofolate + Ammonia + CO2 + NADH + H+ (R01221, EC 1.4.1.27). Catalysed by dihydrolipoyl dehydrogenase: lpdA (SMTETUND_109), lpdA (SMTETUND_188).
  1,4-Dihydroxy-2-naphthoate + all-trans-Polyprenyl diphosphate <=> Demethylmenaquinol. all-trans-Polyprenyl diphosphate + 1,4-Dihydroxy-2-naphthoate <=> Demethylmenaquinol + Diphosphate + CO2 (R10757, EC 2.5.1.74). Catalysed by 1,4-dihydroxy-2-naphthoate polyprenyltransferase: menA (SMTETUND_146).
  Demethylmenaquinol <=> Menaquinol. Demethylmenaquinol + S-Adenosyl-L-methionine <=> Menaquinol + S-Adenosyl-L-homocysteine (R09736, EC 2.1.1.163). Catalysed by demethylmenaquinone methyltransferase / 2-methoxy-6-polyprenyl-1,4-benzoquinol methylase: ubiE (SMTETUND_229).
  2-Methoxy-6-all-trans-polyprenyl-1,4-benzoquinol <=> 5-Methoxy-2-methyl-3-(all-trans-polyprenyl)benzene-1,4-diol. S-Adenosyl-L-methionine + 2-Methoxy-6-all-trans-polyprenyl-1,4-benzoquinol <=> S-Adenosyl-L-homocysteine + 5-Methoxy-2-methyl-3-(all-trans-polyprenyl)benzene-1,4-diol (R09737, EC 2.1.1.201). Catalysed by demethylmenaquinone methyltransferase / 2-methoxy-6-polyprenyl-1,4-benzoquinol methylase: ubiE.
  L-Leucine <=> 4-Methyl-2-oxopentanoate. L-Leucine + 2-Oxoglutarate <=> 4-Methyl-2-oxopentanoate + L-Glutamate (R01090, EC 2.6.1.42). Catalysed by branched-chain amino acid aminotransferase: ilvE.
  Enzyme N6-(dihydrolipoyl)lysine <=> Enzyme N6-(lipoyl)lysine. Enzyme N6-(dihydrolipoyl)lysine + NAD+ <=> Enzyme N6-(lipoyl)lysine + NADH + H+ (R07618, EC 1.8.1.4). Catalysed by dihydrolipoyl dehydrogenase: lpdA.
  Oxaloacetate <=> L-Aspartate. L-Aspartate + 2-Oxoglutarate <=> Oxaloacetate + L-Glutamate (R00355, EC 2.6.1.1). Catalysed by aspartate aminotransferase: aspC (SMTETUND_220).
  N-(L-Arginino)succinate <=> L-Arginine + Fumarate. N-(L-Arginino)succinate <=> Fumarate + L-Arginine (R01086, EC 4.3.2.1). Catalysed by argininosuccinate lyase: argH (SMTETUND_267).
  Indoleglycerol phosphate <=> Indole. Indoleglycerol phosphate <=> Indole + D-Glyceraldehyde 3-phosphate (R02340, EC 4.2.1.20). Catalysed by tryptophan synthase alpha chain: trpA; tryptophan synthase beta chain: SMTETUND_129.
  L-Glutamine <=> Carbamoyl phosphate. 2 ATP + L-Glutamine + HCO3- + H2O <=> 2 ADP + Orthophosphate + L-Glutamate + Carbamoyl phosphate (R00575, EC 6.3.5.5). Catalysed by carbamoyl-phosphate synthase large subunit: carB (SMTETUND_120); carbamoyl-phosphate synthase small subunit: carA (SMTETUND_119).
  L-Threonine <=> 2-Oxobutanoate. L-Threonine <=> 2-Oxobutanoate + Ammonia (R00996, EC 4.3.1.19). Catalysed by threonine dehydratase: ilvA (SMTETUND_279).
  L-Tyrosine <=> 3-(4-Hydroxyphenyl)pyruvate. L-Tyrosine + 2-Oxoglutarate <=> 3-(4-Hydroxyphenyl)pyruvate + L-Glutamate (R00734, EC 2.6.1.1). Catalysed by aspartate aminotransferase: aspC.
  L-Serine <=> Pyruvate. L-Serine <=> Pyruvate + Ammonia (R00220, EC 4.3.1.19). Catalysed by threonine dehydratase: ilvA.
  Dihydrolipoylprotein <=> Lipoylprotein. Dihydrolipoylprotein + NAD+ <=> Lipoylprotein + NADH + H+ (R03815, EC 1.8.1.4). Catalysed by dihydrolipoyl dehydrogenase: lpdA.
  Prephenate <=> Phenylpyruvate. Prephenate <=> Phenylpyruvate + H2O + CO2 (R01373, EC 4.2.1.51). Catalysed by prephenate dehydratase: pheA (SMTETUND_210).
  Phenylpyruvate <=> L-Phenylalanine. L-Phenylalanine + 2-Oxoglutarate <=> Phenylpyruvate + L-Glutamate (R00694, EC 2.6.1.1). Catalysed by aspartate aminotransferase: aspC.
  L-Arogenate <=> L-Phenylalanine. L-Arogenate <=> L-Phenylalanine + H2O + CO2 (R00691, EC 4.2.1.51). Catalysed by prephenate dehydratase: pheA.
  L-Glutamate 5-semialdehyde <=> L-Glutamate. L-Glutamate 5-semialdehyde + NADP+ + H2O <=> L-Glutamate + NADPH + H+ (R13148, EC 1.2.1.88). Catalysed by 1-pyrroline-5-carboxylate dehydrogenase: putA (SMTETUND_265).
  D-Ribose 5-phosphate <=> 5-Phospho-alpha-D-ribose 1-diphosphate. ATP + D-Ribose 5-phosphate <=> AMP + 5-Phospho-alpha-D-ribose 1-diphosphate (R01049, EC 2.7.6.1). Catalysed by ribose-phosphate pyrophosphokinase: prs (SMTETUND_030).
  2-Oxoadipate <=> Glutaryl-CoA. 2-Oxoadipate + CoA + NAD+ <=> Glutaryl-CoA + CO2 + NADH + H+ (R01933, EC 1.2.1.-). Catalysed by dihydrolipoyl dehydrogenase: lpdA; 2-oxoglutarate dehydrogenase E2 component (dihydrolipoamide succinyltransferase): sucB (SMTETUND_194).
  L-Glutamate <=> L-Glutamine. L-Glutamine + H2O <=> L-Glutamate + Ammonia (R00256, EC 6.3.5.5). Catalysed by carbamoyl-phosphate synthase large subunit: carB; carbamoyl-phosphate synthase small subunit: carA.
  L-Glutamate <=> (S)-1-Pyrroline-5-carboxylate. (S)-1-Pyrroline-5-carboxylate + NAD+ + 2 H2O <=> L-Glutamate + NADH + H+ (R00707, EC 1.2.1.88). Catalysed by 1-pyrroline-5-carboxylate dehydrogenase: putA.
  (4R)-4-Hydroxy-2-oxoglutarate <=> L-erythro-4-Hydroxyglutamate. L-erythro-4-Hydroxyglutamate + 2-Oxoglutarate <=> (4R)-4-Hydroxy-2-oxoglutarate + L-Glutamate (R05052, EC 2.6.1.1). Catalysed by aspartate aminotransferase: aspC.
  L-erythro-4-Hydroxyglutamate <=> L-1-Pyrroline-3-hydroxy-5-carboxylate. L-1-Pyrroline-3-hydroxy-5-carboxylate + NAD+ + 2 H2O <=> L-erythro-4-Hydroxyglutamate + NADH + H+ (R04444, EC 1.2.1.88). Catalysed by 1-pyrroline-5-carboxylate dehydrogenase: putA.
  L-erythro-4-Hydroxyglutamate <=> L-1-Pyrroline-3-hydroxy-5-carboxylate. L-1-Pyrroline-3-hydroxy-5-carboxylate + NADP+ + 2 H2O <=> L-erythro-4-Hydroxyglutamate + NADPH + H+ (R04445, EC 1.2.1.88). Catalysed by 1-pyrroline-5-carboxylate dehydrogenase: putA.
  L-erythro-4-Hydroxyglutamate <=> L-4-Hydroxyglutamate semialdehyde. L-erythro-4-Hydroxyglutamate + NADH + H+ <=> L-4-Hydroxyglutamate semialdehyde + NAD+ + H2O (R05051, EC 1.2.1.88). Catalysed by 1-pyrroline-5-carboxylate dehydrogenase: putA.
  Pyruvate <=> Acetyl-CoA. Pyruvate + CoA + NAD+ <=> Acetyl-CoA + CO2 + NADH + H+ (R00209, EC 1.2.1.104). Catalysed by pyruvate dehydrogenase E1 component subunit alpha: acoA (SMTETUND_270); pyruvate dehydrogenase E1 component subunit beta: acoB (SMTETUND_223); dihydrolipoyl dehydrogenase: lpdA; pyruvate dehydrogenase E2 component (dihydrolipoyllysine-residue acetyltransferase): pdhC (SMTETUND_271).
  L-Cysteate <=> 3-Sulfopyruvate. L-Cysteate + 2-Oxoglutarate <=> 3-Sulfopyruvate + L-Glutamate (R02433, EC 2.6.1.1). Catalysed by aspartate aminotransferase: aspC.
  3-Sulfinylpyruvate <=> 3-Sulfino-L-alanine. 3-Sulfino-L-alanine + 2-Oxoglutarate <=> 3-Sulfinylpyruvate + L-Glutamate (R02619, EC 2.6.1.1). Catalysed by aspartate aminotransferase: aspC.
  L-Cysteine + [Enzyme]-cysteine <=> [Enzyme]-S-sulfanylcysteine. [Enzyme]-cysteine + L-Cysteine <=> [Enzyme]-S-sulfanylcysteine + L-Alanine (R07460, EC 2.8.1.7). Catalysed by cysteine desulfurase: iscS (SMTETUND_134).
  Mercaptopyruvate <=> L-Cysteine. L-Cysteine + 2-Oxoglutarate <=> Mercaptopyruvate + Glutamate (R00896, EC 2.6.1.1). Catalysed by aspartate aminotransferase: aspC.
  2-Oxoglutarate <=> Succinyl-CoA. 2-Oxoglutarate + CoA + NAD+ <=> Succinyl-CoA + CO2 + NADH + H+ (R08549, EC 1.2.1.105). Catalysed by 2-oxoglutarate dehydrogenase E1 component: odhA (SMTETUND_193); dihydrolipoyl dehydrogenase: lpdA; 2-oxoglutarate dehydrogenase E2 component (dihydrolipoamide succinyltransferase): sucB.
  Itaconate <=> Itaconyl-CoA. ATP + Itaconate + CoA <=> ADP + Orthophosphate + Itaconyl-CoA (R02404, EC 6.2.1.5). Catalysed by succinyl-CoA synthetase alpha subunit: sucD; succinyl-CoA synthetase beta subunit: sucC.
  D-Fructose 1-phosphate <=> Glycerone phosphate. D-Fructose 1-phosphate <=> Glycerone phosphate + D-Glyceraldehyde (R02568, EC 4.1.2.13). Catalysed by fructose-bisphosphate aldolase, class II: fbaA.
  2-Polyprenyl-6-methoxy-1,4-benzoquinone <=> 2-Polyprenyl-3-methyl-6-methoxy-1,4-benzoquinone. 2-Polyprenyl-6-methoxy-1,4-benzoquinone + S-Adenosyl-L-methionine <=> 2-Polyprenyl-3-methyl-6-methoxy-1,4-benzoquinone + S-Adenosyl-L-homocysteine (R08774). Catalysed by demethylmenaquinone methyltransferase / 2-methoxy-6-polyprenyl-1,4-benzoquinol methylase: ubiE.
  Indole <=> L-Tryptophan. L-Serine + Indole <=> L-Tryptophan + H2O (R00674, EC 4.2.1.20). Catalysed by tryptophan synthase alpha chain: trpA; tryptophan synthase beta chain: SMTETUND_129.
  L-Glutamate 5-semialdehyde <=> L-Glutamate. L-Glutamate 5-semialdehyde + NAD+ + H2O <=> L-Glutamate + NADH + H+ (R00245, EC 1.2.1.88). Catalysed by 1-pyrroline-5-carboxylate dehydrogenase: putA.
  Carbamate <=> Carbamoyl phosphate. ATP + Carbamate <=> ADP + Carbamoyl phosphate (R01395, EC 6.3.5.5). Catalysed by carbamoyl-phosphate synthase large subunit: carB; carbamoyl-phosphate synthase small subunit: carA.
  L-Selenocysteine <=> L-Alanine + Hydrogen selenide. L-Selenocysteine + Reduced acceptor <=> Hydrogen selenide + L-Alanine + Acceptor (R03599, EC 4.4.1.16). Catalysed by cysteine desulfurase / selenocysteine lyase: sufS (SMTETUND_206).
  Glutaminyl-tRNA <=> L-Glutamine. ATP + L-Glutamine + tRNA(Gln) <=> AMP + Diphosphate + Glutaminyl-tRNA (R03652, EC 6.1.1.18). Catalysed by glutaminyl-tRNA synthetase: glnS (SMTETUND_025).
  L-Selenomethionine <=> Selenomethionyl-tRNA(Met). ATP + L-Selenomethionine + tRNA(Met) <=> AMP + Diphosphate + Selenomethionyl-tRNA(Met) (R04773, EC 6.1.1.10). Catalysed by methionyl-tRNA synthetase: metG (SMTETUND_032).
  (S)-2-Aminobutanoate <=> 2-Oxobutanoate. (S)-2-Aminobutanoate + 2-Oxoglutarate <=> 2-Oxobutanoate + L-Glutamate (R10991, EC 2.6.1.42). Catalysed by branched-chain amino acid aminotransferase: ilvE.

[Other genes on the map]
  ccoP (SMTETUND_155): cytochrome c oxidase cbb3-type subunit III [K00406]
  atpB (SMTETUND_040): F-type H+-transporting ATPase subunit a [K02108]
  atpF (SMTETUND_038): F-type H+-transporting ATPase subunit b [K02109]
  atpE (SMTETUND_039): F-type H+-transporting ATPase subunit c [K02110]
  atpA (SMTETUND_036): F-type H+/Na+-transporting ATPase subunit alpha [K02111; EC 7.1.2.2, 7.2.2.1]
  atpD (SMTETUND_015): F-type H+/Na+-transporting ATPase subunit beta [K02112; EC 7.1.2.2, 7.2.2.1]
  atpH (SMTETUND_037): F-type H+-transporting ATPase subunit delta [K02113]
  atpG (SMTETUND_035): F-type H+-transporting ATPase subunit gamma [K02115]

The pathway described above: Metabolic pathways - Candidatus Karelsulcia muelleri TETUND
KEGG pathway smue01100
Class: Pathway map

[Modules complete in this genome]
  Tryptophan biosynthesis, chorismate => tryptophan (M00023)
  PRPP biosynthesis, ribose-5P => PRPP (M00005)
  Threonine biosynthesis, aspartate => homoserine => threonine (M00018)
  Leucine biosynthesis, 2-oxoisovalerate => 2-oxoisocaproate (M00432)
  Pyruvate oxidation, pyruvate => acetyl-CoA (M00307)
  Lipoic acid biosynthesis, plants and bacteria, octanoyl-ACP => dihydrolipoyl-E2/H (M00881)
